KBase model GCF_001709315.1: Porphyrin and chlorophyll metabolism
Organism: Pantoea agglomerans
21 reactions and 14 genes.
The model file names no subsystems; reactions are grouped by the subsystem or pathway that their identifiers have in BiGG, VMH, KEGG or MetaCyc, so a group may be only a fragment of its pathway.

reaction | equation | compartment | EC | gene rule | PMID
rxn03384_c0: Uroporphyrinogen I carboxy-lyase | 4 H+ + UroporphyrinogenI ⇌ 4 CO2 + CoproporphyrinogenI | cytosol | 4.1.1.37 | BEE12_RS07895 | -
rxn03535_c0: ATP:cob(I)yrinic acid-a,c-diamide Cobeta-adenosyltransferase | ATP + H+ + Cob(I)yrinate diamide ⇌ Triphosphate + Adenosyl cobyrinate diamide | cytosol | 2.5.1.17 | BEE12_RS17435 | -
rxn05029_c0: ATP:cobinamide Cobeta-adenosyltransferase | ATP + H+ + Cobinamide ⇌ Triphosphate + Adenosyl cobinamide | cytosol | 2.5.1.17 | BEE12_RS17435 | -
rxn03536_c0: Adenosyl cobinamide kinase | ATP + Adenosyl cobinamide → ADP + H+ + Adenosyl cobinamide phosphate | cytosol | 2.7.1.156 | - | -
rxn03537_c0: Adenosyl cobinamide phosphate guanyltransferase | GTP + Adenosyl cobinamide phosphate → PPi + H+ + Adenosylcobinamide-GDP | cytosol | 2.7.7.62 | - | -
rxn03538_c0: Adenosylcobalamin 5'-phosphate synthase | alpha-Ribazole + Adenosylcobinamide-GDP → H+ + GMP + Calomide | cytosol | 2.7.8.26 | - | -
rxn00029_c0: 5-aminolevulinate hydro-lyase (adding 5-aminolevulinate and cyclizing; porphobilinogen-forming) | 2 5-Aminolevulinate → 2 H2O + H+ + Porphobilinogen | cytosol | 4.2.1.24 | BEE12_RS05625 | -
rxn00060_c0: porphobilinogen:(4-[2-carboxyethyl]-3-[carboxymethyl]pyrrol-2-yl)methyltransferase (hydrolysing) | H2O + 4 Porphobilinogen → 4 NH3 + Hydroxymethylbilane | cytosol | 2.5.1.61, 4.3.1.8 | BEE12_RS07525 | -
rxn02264_c0: Hydroxymethylbilane hydro-lyase(cyclizing) | Hydroxymethylbilane ⇌ H2O + UroporphyrinogenIII | cytosol | 4.2.1.75 | BEE12_RS07520 | -
rxn02288_c0: Uroporphyrinogen-III carboxy-lyase | 4 H+ + UroporphyrinogenIII ⇌ 4 CO2 + CoproporphyrinogenIII | cytosol | 4.1.1.37 | BEE12_RS07895 | -
rxn02303_c0: Coproporphyrinogen:oxygen oxidoreductase(decarboxylating) | O2 + 2 H+ + CoproporphyrinogenIII ⇌ 2 H2O + 2 CO2 + ProtoporphyrinogenIX | cytosol | 1.3.3.3 | BEE12_RS01730 | -
rxn01629_c0: (S)-4-Amino-5-oxopentanoate 4,5-aminomutase | 5-Aminolevulinate ⇌ L-Glutamate1-semialdehyde | cytosol | 5.4.3.8 | BEE12_RS10635 | -
rxn06591_c0: L-glutamate-semialdehyde: NADP+ oxidoreductase(L-glutamyl-tRNA(Glu)-forming) | NADPH + H+ + L-Glutamyl-tRNA-Glu ⇌ NADP + L-Glutamate1-semialdehyde + tRNA-Glu | cytosol | 1.2.1.70 | BEE12_RS15040 | -
rxn06937_c0: L-Glutamate:tRNA(Glu) ligase (AMP-forming) | ATP + L-Glutamate + tRNA-Glu → PPi + AMP + H+ + L-Glutamyl-tRNA-Glu | cytosol | 6.1.1.17, 6.1.1.24 | BEE12_RS01585 | -
rxn02056_c0: S-Adenosyl-L-methionine:uroporphyrin-III C-methyltransferase | 2 H+ + Siroheme ⇌ Sirohydrochlorin + Fe2+ | cytosol | 4.99.1.4 | BEE12_RS02815 | -
rxn00056_c0: Fe(II):oxygen oxidoreductase | O2 + 4 H+ + 4 Fe2+ ⇌ 2 H2O + 4 fe3 | cytosol | 1.16.3.1 | BEE12_RS13105 | -
rxn00224_c0: protoheme ferro-lyase (protoporphyrin-forming) | Protoporphyrin + Fe2+ ⇌ Heme + 2 H+ | cytosol | 4.99.1.1 | BEE12_RS19445 and BEE12_RS11785 | -
rxn08707_c0: protoheme IX farnesyltransferase | H2O + Heme + Farnesyldiphosphate ⇌ PPi + H+ + hemeO | cytosol | 2.5.1.- | BEE12_RS11530 | -
rxn02774_c0: S-Adenosyl-L-methionine:uroporphyrin-III C-methyltransferase | NAD + Precorrin 2 → NADH + 2 H+ + Sirohydrochlorin | cytosol | 1.3.1.76 | - | -
rxn02897_c0: Nicotinate-nucleotide:dimethylbenzimidazole phospho-D-ribosyltransferase | Nicotinate ribonucleotide + Dimethylbenzimidazole → H+ + Niacin + alpha-Ribazole 5'-phosphate | cytosol | 2.4.2.21 | - | -
rxn03150_c0: alpha-ribazole 5-phosphate phosphatase | H2O + alpha-Ribazole 5'-phosphate → Phosphate + alpha-Ribazole | cytosol | 3.1.3.73 | - | -